Lipoic acid metabolism in Shewanella oneidensis (strain MR-1)
Subsystem of Path2Models BMID000000140409, a genome-scale metabolic model of Shewanella oneidensis (strain MR-1). It holds 4 reactions and 2 genes.
The model assigns no subsystems; reactions are grouped by the KEGG pathway of their KEGG reaction, so a group may be only a fragment of its pathway. Arrows are two-way because the pipeline did not curate directions.

reaction | equation | compartment | EC | gene rule | PMID
MNXR60506_i: protein N6-(octanoyl)lysine:sulfur sulfurtransferase | 2 5'-deoxyadenosine + 2 L-methionine zwitterion + a [lipoyl-carrier protein] N6-lipoyl-L-lysine <-> 2 S-adenosyl-L-methionine + Protein N6-(octanoyl)lysine + 2 a sulfur acceptor | intracellular | 2.8.1.8 | SO_1161 | -
MNXR48828_i: octanoyl-[acp]:protein N6-octanoyltransferase | apoprotein + octanoyl-[acyl-carrier protein] <-> Protein N6-(octanoyl)lysine + holo-[acyl-carrier protein] | intracellular | 2.3.1.181 | SO_1162 | -
MNXR60508_i: lipoyl-[acp]:protein N6-lipoyltransferase | holo-[acyl-carrier protein] + a [lipoyl-carrier protein] N6-lipoyl-L-lysine <-> Lipoyl-[acp] + apoprotein | intracellular | 2.3.1.181 | SO_1162 | -
MNXR60507_i: octanoyl-[acp]:sulfur sulfurtransferase | 2 5'-deoxyadenosine + 2 L-methionine zwitterion + Lipoyl-[acp] <-> 2 S-adenosyl-L-methionine + 2 a sulfur acceptor + octanoyl-[acyl-carrier protein] | intracellular | 2.8.1.8 | SO_1161 | -